Boundary conditions - alternative fuels in Homo sapiens
Subsystem of S1SBMLmodel (MolecularBioinformatics/NAD-GSMM), a genome-scale metabolic model of Homo sapiens. It holds 5 reactions.

1. BUTt2r Butyrate transport via proton symport, reversible (BUTt2r)
   <-> Butanoic acid + H  (unknownCompartment1)

Boundary reactions, unknownCompartment1, closed by default: Ethanol; Creatine; Phosphocreatine.

Boundary reactions, unknownCompartment1, both ways: Glycerol.